blankName (saracardoso/Metabolic_Models): Transport reactions (part 8 of 20)
Organism: Homo sapiens
4034 reactions and 586 genes.

- ATP [cytosol] + H2O [cytosol] + linolenate [cytosol] -> ADP [cytosol] + H+ [cytosol] + linolenate [extracellular] + Pi [cytosol]. MAR00351, encoded by ABCA1. PMID 16858612.
- linolenate [extracellular] -> linolenate [cytosol]. MAR00348, encoded by SLC27A6 or FABP3 or SLC27A1 or CD36 or SLC27A3 or FABP2 or FABP1 or FABP7 or FABP5 or SLC27A4 or FABP6 or FABP4 or FABP12 or FABP9. PMID 12883891, 12856180, 11023036, 1554704, 18021224, 4553030, 793184, 8725559, 8781017, 12739169.
- 2 oleate [cytosol] <-> 2 oleate [endoplasmic reticulum]. Transport of Octadecenoyl Coeznyme A into the Enterocytes, encoded by FABP1. PMID 9555061, 18511927, 9054409, 9082452, 19019918.
- L-carnitine [extracellular] + palmitolate [cytosol] -> L-carnitine [cytosol] + palmitolate [extracellular]. Transport of Hexadecenoate (N-C16:1) via Carnitine Antiport (EC 2.7.8.27), no gene assigned. PMID 22041191. Closed in the default model.
- palmitolate [extracellular] -> palmitolate [cytosol]. MAR00225, encoded by SLC27A6 or FABP3 or SLC27A1 or CD36 or SLC27A3 or FABP2 or FABP1 or FABP7 or FABP5 or SLC27A4 or FABP6 or FABP4 or FABP12 or FABP9. PMID 12856180, 12883891, 11023036, 1554704, 18021224, 4553030, 793184, 8725559, 8781017, 12739169. Closed in the default model.
- ATP [cytosol] + H2O [cytosol] + palmitolate [cytosol] -> ADP [cytosol] + H+ [cytosol] + palmitolate [extracellular] + Pi [cytosol]. MAR00231, encoded by ABCA1. PMID 16858612.
- palmitate [endoplasmic reticulum] -> palmitate [cytosol]. Palmitate Er Export, no gene assigned. Closed in the default model.
- ATP [cytosol] + H2O [cytosol] + palmitate [cytosol] -> ADP [cytosol] + H+ [cytosol] + palmitate [extracellular] + Pi [cytosol]. MAR00224, encoded by ABCA1. PMID 16858612.
- palmitate [extracellular] -> palmitate [cytosol]. MAR00216, encoded by SLC27A6 or FABP3 or SLC27A1 or CD36 or SLC27A3 or FABP2 or FABP1 or FABP7 or FABP5 or SLC27A4 or FABP6 or FABP4 or FABP12 or FABP9. PMID 12883891, 12856180, 11023036, 1554704, 18021224, 4553030, 793184, 8725559, 8781017, 12739169. Closed in the default model.
- ATP [cytosol] + H2O [cytosol] + palmitate [cytosol] -> ADP [cytosol] + H+ [cytosol] + palmitate [peroxisome] + Pi [cytosol]. ATP-Binding Cassette (ABC) Tcdb:3.A.1.203.3, encoded by ABCD1. PMID 18619829.
- palmitate [peroxisome] -> palmitate [cytosol]. MAR09678, no gene assigned.
- Na+ [extracellular] + palmitate [extracellular] -> Na+ [cytosol] + palmitate [cytosol]. MAR08939 (EC 6.2.1.-), encoded by SLC27A6 or SLC27A1 or SLC27A3 or SLC27A4.
- ATP [cytosol] + CoA [cytosol] + palmitate [extracellular] -> AMP [cytosol] + palmitoyl-CoA [cytosol] + PPi [cytosol]. Transport of Hexadecanoate, encoded by SLC27A4. PMID 10518211, 20086080, 12856180, 26635907.
- ATP [cytosol] + H2O [cytosol] + palmitoyl-CoA [cytosol] -> ADP [cytosol] + H+ [cytosol] + palmitoyl-CoA [peroxisome] + Pi [cytosol]. MAR03011, encoded by IDH3G or PDZD4 or ABCD1 or SLC6A8 or PNCK or DUSP9 or SSR4 or SRPK3 or BCAP31 or PLXNB3 or L1CAM. PMID 18619829. Closed in the default model.
- palmitoyl-CoA [cytosol] -> palmitoyl-CoA [peroxisome]. Fatty Acid Intracellular Transport, no gene assigned. Closed in the default model.
- 2 palmitoyl-CoA [cytosol] <-> 2 palmitoyl-CoA [endoplasmic reticulum]. Transport of Palmitoyl Coenzyme A, encoded by FABP1. PMID 9555061, 18511927, 9054409, 9082452, 19019918.
- arachidonate [extracellular] + glutathionyl-leukotriene C4 [cytosol] + HCO3- [cytosol] -> arachidonate [cytosol] + glutathionyl-leukotriene C4 [extracellular] + HCO3- [extracellular]. MAR06123, encoded by SLCO1B1. PMID 14579113, 11076396. Closed in the default model.
- arachidonate [extracellular] + HCO3- [cytosol] + S-glutathionyl-ethacrynic acid [cytosol] -> arachidonate [cytosol] + HCO3- [extracellular] + S-glutathionyl-ethacrynic acid [extracellular]. MAR06125, encoded by SLCO1B1. PMID 14579113, 11076396. Closed in the default model.
- arachidonate [extracellular] + GSH [cytosol] + HCO3- [cytosol] -> arachidonate [cytosol] + GSH [extracellular] + HCO3- [extracellular]. MAR06218, encoded by SLCO2A1. PMID 11076394, 11076396, 14579113. Closed in the default model.
- arachidonate [extracellular] + Na+ [extracellular] -> arachidonate [cytosol] + Na+ [cytosol]. MAR08943 (EC 6.2.1.-), encoded by SLC27A6 or SLC27A1 or SLC27A3 or SLC27A4.
- arachidonate [extracellular] + ATP [cytosol] + CoA [cytosol] -> AMP [cytosol] + arachidonyl-CoA [cytosol] + PPi [cytosol]. Arachidonate (N-C18:1) Transport by FATP, encoded by SLC27A1 or SLC27A4.
- arachidonyl-CoA [cytosol] + ATP [cytosol] + H2O [cytosol] -> ADP [cytosol] + arachidonyl-CoA [peroxisome] + H+ [cytosol] + Pi [cytosol]. MAR03014, encoded by IDH3G or PDZD4 or ABCD1 or SLC6A8 or PNCK or DUSP9 or SSR4 or SRPK3 or BCAP31 or PLXNB3 or L1CAM. PMID 18619829. Closed in the default model.
- arachidonyl-CoA [cytosol] -> arachidonyl-CoA [peroxisome]. Fatty Acid Intracellular Transport (EC 2.3.1.21), no gene assigned. Closed in the default model.
- prostaglandin F1alpha [cytosol] -> prostaglandin F1alpha [extracellular]. MAR06270, encoded by SLC22A10. PMID 12883891, 12856180, 11023036, 1554704, 18021224, 4553030, 793184, 8725559, 8781017, 12739169. Closed in the default model.
- HCO3- [cytosol] + prostaglandin F1alpha [extracellular] + S-glutathionyl-2-4-dinitrobenzene [cytosol] -> HCO3- [extracellular] + prostaglandin F1alpha [cytosol] + S-glutathionyl-2-4-dinitrobenzene [extracellular]. MAR06197, encoded by SLCO1B1. PMID 14579113, 11076396. Closed in the default model.
- HCO3- [cytosol] + prostaglandin F1alpha [extracellular] + S-glutathionyl-ethacrynic acid [cytosol] -> HCO3- [extracellular] + prostaglandin F1alpha [cytosol] + S-glutathionyl-ethacrynic acid [extracellular]. MAR06198, encoded by SLCO1B1. PMID 14579113, 11076396. Closed in the default model.
- GSH [cytosol] + HCO3- [cytosol] + prostaglandin F1alpha [extracellular] -> GSH [extracellular] + HCO3- [extracellular] + prostaglandin F1alpha [cytosol]. MAR06235, encoded by SLCO2A1. PMID 11076394, 11076396, 14579113. Closed in the default model.
- prostaglandin B2 [cytosol] -> prostaglandin B2 [extracellular]. MAR06262, encoded by SLC22A10. PMID 12883891, 12856180, 11023036, 1554704, 18021224, 4553030, 793184, 8725559, 8781017, 12739169. Closed in the default model.
- HCO3- [cytosol] + prostaglandin B2 [extracellular] + S-glutathionyl-2-4-dinitrobenzene [cytosol] -> HCO3- [extracellular] + prostaglandin B2 [cytosol] + S-glutathionyl-2-4-dinitrobenzene [extracellular]. MAR06173, encoded by SLCO1B1. PMID 14579113, 11076396. Closed in the default model.
- HCO3- [cytosol] + prostaglandin B2 [extracellular] + S-glutathionyl-ethacrynic acid [cytosol] -> HCO3- [extracellular] + prostaglandin B2 [cytosol] + S-glutathionyl-ethacrynic acid [extracellular]. MAR06174, encoded by SLCO1B1. PMID 14579113, 11076396. Closed in the default model.
- GSH [cytosol] + HCO3- [cytosol] + prostaglandin B2 [extracellular] -> GSH [extracellular] + HCO3- [extracellular] + prostaglandin B2 [cytosol]. MAR06227, encoded by SLCO2A1. PMID 11076394, 11076396, 14579113. Closed in the default model.
- leukotriene F4 [cytosol] -> leukotriene F4 [extracellular]. MAR06256, encoded by SLC22A10. PMID 12883891, 12856180, 11023036, 1554704, 18021224, 4553030, 793184, 8725559, 8781017, 12739169. Closed in the default model.
- HCO3- [cytosol] + leukotriene F4 [extracellular] + S-glutathionyl-2-4-dinitrobenzene [cytosol] -> HCO3- [extracellular] + leukotriene F4 [cytosol] + S-glutathionyl-2-4-dinitrobenzene [extracellular]. MAR06158, encoded by SLCO1B1. PMID 14579113, 11076396. Closed in the default model.
- HCO3- [cytosol] + leukotriene F4 [extracellular] + S-glutathionyl-ethacrynic acid [cytosol] -> HCO3- [extracellular] + leukotriene F4 [cytosol] + S-glutathionyl-ethacrynic acid [extracellular]. MAR06159, encoded by SLCO1B1. PMID 14579113, 11076396. Closed in the default model.
- GSH [cytosol] + HCO3- [cytosol] + leukotriene F4 [extracellular] -> GSH [extracellular] + HCO3- [extracellular] + leukotriene F4 [cytosol]. MAR06223, encoded by SLCO2A1. PMID 11076394, 11076396, 14579113. Closed in the default model.
- ATP [cytosol] + glutathionyl-leukotriene C4 [cytosol] + H2O [cytosol] -> ADP [cytosol] + glutathionyl-leukotriene C4 [extracellular] + H+ [cytosol] + Pi [cytosol]. MAR05443, encoded by ABCC5.
- estrone 3-sulfate [extracellular] + glutathionyl-leukotriene C4 [cytosol] + HCO3- [cytosol] -> estrone 3-sulfate [cytosol] + glutathionyl-leukotriene C4 [extracellular] + HCO3- [extracellular]. MAR06130, encoded by SLCO1B1. PMID 14579113, 11076396. Closed in the default model.
- estrone 3-sulfate [cytosol] <-> estrone 3-sulfate [endoplasmic reticulum]. MAR07944, no gene assigned.
- ATP [cytosol] + estrone 3-sulfate [cytosol] + H2O [cytosol] -> ADP [cytosol] + estrone 3-sulfate [extracellular] + H+ [cytosol] + Pi [cytosol]. Estrone-Sulphate Transport by ABCa11, encoded by ABCC11. Closed in the default model.
- estrone 3-sulfate [extracellular] + HCO3- [cytosol] -> estrone 3-sulfate [cytosol] + HCO3- [extracellular]. MAR06129, encoded by SLCO1A2 or SLCO4A1 or SLCO1B3 or SLCO1B1 or SLCO2B1 or SLCO1C1 or SLCO3A1. Closed in the default model.
- estrone 3-sulfate [extracellular] + HCO3- [cytosol] + S-glutathionyl-2-4-dinitrobenzene [cytosol] -> estrone 3-sulfate [cytosol] + HCO3- [extracellular] + S-glutathionyl-2-4-dinitrobenzene [extracellular]. MAR06131, encoded by SLCO1B1. PMID 14579113, 11076396. Closed in the default model.
- estrone 3-sulfate [extracellular] + HCO3- [cytosol] + S-glutathionyl-ethacrynic acid [cytosol] -> estrone 3-sulfate [cytosol] + HCO3- [extracellular] + S-glutathionyl-ethacrynic acid [extracellular]. MAR06132, encoded by SLCO1B1. PMID 14579113, 11076396. Closed in the default model.
- estrone 3-sulfate [extracellular] -> estrone 3-sulfate [cytosol]. MAR06248, encoded by SLCO2B1. PMID 12883891, 12856180, 11023036, 1554704, 18021224, 4553030, 793184, 8725559, 8781017, 12739169. Closed in the default model.
- estrone 3-sulfate [extracellular] + 2 Na+ [extracellular] -> estrone 3-sulfate [cytosol] + 2 Na+ [cytosol]. MAR07946, encoded by SLC10A1 or SLC10A2. Closed in the default model.
- ATP [cytosol] + estrone 3-sulfate [extracellular] + H2O [cytosol] -> ADP [cytosol] + estrone 3-sulfate [cytosol] + H+ [cytosol] + Pi [cytosol]. Estrone-Sulphate Transport by ABCa8, encoded by ABCA8. Closed in the default model.
- dehydroepiandrosterone sulfate [extracellular] + glutathionyl-leukotriene C4 [cytosol] + HCO3- [cytosol] -> dehydroepiandrosterone sulfate [cytosol] + glutathionyl-leukotriene C4 [extracellular] + HCO3- [extracellular]. MAR06133, encoded by SLCO1B1. PMID 14579113, 11076396. Closed in the default model.
- dehydroepiandrosterone sulfate [cytosol] <-> dehydroepiandrosterone sulfate [endoplasmic reticulum]. MAR07951, no gene assigned.
- ATP [cytosol] + dehydroepiandrosterone sulfate [cytosol] + H2O [cytosol] -> ADP [cytosol] + dehydroepiandrosterone sulfate [extracellular] + H+ [cytosol] + Pi [cytosol]. Dhea Transport by ABCa11, encoded by ABCC11. Closed in the default model.
- dehydroepiandrosterone sulfate [extracellular] + HCO3- [cytosol] + S-glutathionyl-2-4-dinitrobenzene [cytosol] -> dehydroepiandrosterone sulfate [cytosol] + HCO3- [extracellular] + S-glutathionyl-2-4-dinitrobenzene [extracellular]. MAR06134, encoded by SLCO1B1. PMID 14579113, 11076396. Closed in the default model.
- dehydroepiandrosterone sulfate [extracellular] + HCO3- [cytosol] + S-glutathionyl-ethacrynic acid [cytosol] -> dehydroepiandrosterone sulfate [cytosol] + HCO3- [extracellular] + S-glutathionyl-ethacrynic acid [extracellular]. MAR06135, encoded by SLCO1B1. PMID 14579113, 11076396. Closed in the default model.
- dehydroepiandrosterone sulfate [extracellular] -> dehydroepiandrosterone sulfate [cytosol]. MAR06249, encoded by ABCC11 or SLCO2B1. PMID 12883891, 12856180, 11023036, 1554704, 18021224, 4553030, 793184, 8725559, 8781017, 12739169. Closed in the default model.
- dehydroepiandrosterone sulfate [extracellular] + HCO3- [cytosol] -> dehydroepiandrosterone sulfate [cytosol] + HCO3- [extracellular]. MAR08847, encoded by SLCO1A2 or SLCO1B3 or SLCO1B1 or SLCO2B1. Closed in the default model.
- bilirubin-bisglucuronoside [extracellular] + glutathionyl-leukotriene C4 [cytosol] + HCO3- [cytosol] -> bilirubin-bisglucuronoside [cytosol] + glutathionyl-leukotriene C4 [extracellular] + HCO3- [extracellular]. MAR06136, encoded by SLCO1B1. PMID 14579113, 11076396. Closed in the default model.
- bilirubin-bisglucuronoside [cytosol] <-> bilirubin-bisglucuronoside [extracellular]. MAR06250, encoded by SLC22A10. PMID 12883891, 12856180, 11023036, 1554704, 18021224, 4553030, 793184, 8725559, 8781017, 12739169.
- bilirubin-bisglucuronoside [extracellular] + GSH [cytosol] + HCO3- [cytosol] -> bilirubin-bisglucuronoside [cytosol] + GSH [extracellular] + HCO3- [extracellular]. MAR06104, encoded by SLCO1B1. PMID 11076394, 11076396, 14579113. Closed in the default model.
- bilirubin-bisglucuronoside [cytosol] <-> bilirubin-bisglucuronoside [endoplasmic reticulum]. Glucuronidated Compound Transport, no gene assigned.
- ATP [endoplasmic reticulum] + bilirubin-bisglucuronoside [endoplasmic reticulum] + H2O [endoplasmic reticulum] -> ADP [endoplasmic reticulum] + bilirubin-bisglucuronoside [extracellular] + H+ [endoplasmic reticulum] + Pi [endoplasmic reticulum]. MAR01895, encoded by ABCC2 or ABCC1 or ABCC3. PMID 16983557, 16847695. Closed in the default model.
- bilirubin-bisglucuronoside [extracellular] + HCO3- [cytosol] + S-glutathionyl-2-4-dinitrobenzene [cytosol] -> bilirubin-bisglucuronoside [cytosol] + HCO3- [extracellular] + S-glutathionyl-2-4-dinitrobenzene [extracellular]. MAR06137, encoded by SLCO1B1. PMID 14579113, 11076396. Closed in the default model.
- bilirubin-bisglucuronoside [extracellular] + HCO3- [cytosol] + S-glutathionyl-ethacrynic acid [cytosol] -> bilirubin-bisglucuronoside [cytosol] + HCO3- [extracellular] + S-glutathionyl-ethacrynic acid [extracellular]. MAR06138, encoded by SLCO1B1. PMID 14579113, 11076396. Closed in the default model.
- bilirubin-bisglucuronoside [extracellular] + HCO3- [cytosol] -> bilirubin-bisglucuronoside [cytosol] + HCO3- [extracellular]. MAR08631, encoded by SLCO1B1. Closed in the default model.
- glutathionyl-leukotriene C4 [cytosol] + HCO3- [cytosol] + thromboxane B2 [extracellular] -> glutathionyl-leukotriene C4 [extracellular] + HCO3- [extracellular] + thromboxane B2 [cytosol]. MAR06145, encoded by SLCO1B1. PMID 14579113, 11076396. Closed in the default model.
- thromboxane B2 [cytosol] <-> thromboxane B2 [extracellular]. MAR06253, encoded by SLC22A10. PMID 12883891, 12856180, 11023036, 1554704, 18021224, 4553030, 793184, 8725559, 8781017, 12739169.
- GSH [cytosol] + HCO3- [cytosol] + thromboxane B2 [extracellular] -> GSH [extracellular] + HCO3- [extracellular] + thromboxane B2 [cytosol]. MAR06105, encoded by SLCO1B1. PMID 11076394, 11076396, 14579113. Closed in the default model.
- thromboxane B2 [cytosol] -> thromboxane B2 [endoplasmic reticulum]. Transport of Thromboxane B2, no gene assigned. Closed in the default model.
- ATP [cytosol] + H2O [cytosol] + thromboxane B2 [cytosol] -> ADP [cytosol] + H+ [cytosol] + Pi [cytosol] + thromboxane B2 [extracellular]. Transport of Thromboxane B2, no gene assigned. PMID 15070098. Closed in the default model.
- HCO3- [cytosol] + S-glutathionyl-2-4-dinitrobenzene [cytosol] + thromboxane B2 [extracellular] -> HCO3- [extracellular] + S-glutathionyl-2-4-dinitrobenzene [extracellular] + thromboxane B2 [cytosol]. MAR06146, encoded by SLCO1B1. PMID 14579113, 11076396. Closed in the default model.
- HCO3- [cytosol] + S-glutathionyl-ethacrynic acid [cytosol] + thromboxane B2 [extracellular] -> HCO3- [extracellular] + S-glutathionyl-ethacrynic acid [extracellular] + thromboxane B2 [cytosol]. MAR06147, encoded by SLCO1B1. PMID 14579113, 11076396. Closed in the default model.
- glutathionyl-leukotriene C4 [cytosol] + HCO3- [cytosol] + leukotriene A4 [extracellular] -> glutathionyl-leukotriene C4 [extracellular] + HCO3- [extracellular] + leukotriene A4 [cytosol]. MAR06148, encoded by SLCO1B1. PMID 14579113, 11076396. Closed in the default model.
- leukotriene A4 [cytosol] <-> leukotriene A4 [extracellular]. MAR06254, encoded by SLC22A10. PMID 12883891, 12856180, 11023036, 1554704, 18021224, 4553030, 793184, 8725559, 8781017, 12739169.
- HCO3- [cytosol] + leukotriene A4 [extracellular] + S-glutathionyl-2-4-dinitrobenzene [cytosol] -> HCO3- [extracellular] + leukotriene A4 [cytosol] + S-glutathionyl-2-4-dinitrobenzene [extracellular]. MAR06149, encoded by SLCO1B1. PMID 14579113, 11076396. Closed in the default model.
- leukotriene A4 [cytosol] -> leukotriene A4 [nucleus]. MAR01094, no gene assigned. Closed in the default model.
- leukotriene A4 [cytosol] <-> leukotriene A4 [endoplasmic reticulum]. MAR08914, no gene assigned.
- HCO3- [cytosol] + leukotriene A4 [extracellular] + S-glutathionyl-ethacrynic acid [cytosol] -> HCO3- [extracellular] + leukotriene A4 [cytosol] + S-glutathionyl-ethacrynic acid [extracellular]. MAR06150, encoded by SLCO1B1. PMID 14579113, 11076396. Closed in the default model.
- GSH [cytosol] + HCO3- [cytosol] + leukotriene A4 [extracellular] -> GSH [extracellular] + HCO3- [extracellular] + leukotriene A4 [cytosol]. MAR06221, encoded by SLCO2A1. PMID 11076394, 11076396, 14579113. Closed in the default model.
- glutathionyl-leukotriene C4 [cytosol] + HCO3- [cytosol] + leukotriene B4 [extracellular] -> glutathionyl-leukotriene C4 [extracellular] + HCO3- [extracellular] + leukotriene B4 [cytosol]. MAR06151, encoded by SLCO1B1. PMID 14579113, 11076396. Closed in the default model.
- leukotriene B4 [cytosol] <-> leukotriene B4 [extracellular]. MAR06255, encoded by SLC22A10. PMID 12883891, 12856180, 11023036, 1554704, 18021224, 4553030, 793184, 8725559, 8781017, 12739169.
- HCO3- [cytosol] + leukotriene B4 [extracellular] + S-glutathionyl-2-4-dinitrobenzene [cytosol] -> HCO3- [extracellular] + leukotriene B4 [cytosol] + S-glutathionyl-2-4-dinitrobenzene [extracellular]. MAR06152, encoded by SLCO1B1. PMID 14579113, 11076396. Closed in the default model.
- leukotriene B4 [cytosol] <-> leukotriene B4 [peroxisome]. MAR01104, no gene assigned.
- leukotriene B4 [cytosol] <-> leukotriene B4 [endoplasmic reticulum]. MAR08915, no gene assigned.
- HCO3- [cytosol] + leukotriene B4 [extracellular] + S-glutathionyl-ethacrynic acid [cytosol] -> HCO3- [extracellular] + leukotriene B4 [cytosol] + S-glutathionyl-ethacrynic acid [extracellular]. MAR06153, encoded by SLCO1B1. PMID 14579113, 11076396. Closed in the default model.
- GSH [cytosol] + HCO3- [cytosol] + leukotriene B4 [extracellular] -> GSH [extracellular] + HCO3- [extracellular] + leukotriene B4 [cytosol]. MAR06222, encoded by SLCO2A1. PMID 11076394, 11076396, 14579113. Closed in the default model.
- glutathionyl-leukotriene C4 [cytosol] + HCO3- [cytosol] + leukotriene E4 [extracellular] -> glutathionyl-leukotriene C4 [extracellular] + HCO3- [extracellular] + leukotriene E4 [cytosol]. MAR06154, encoded by SLCO1B1. PMID 14579113, 11076396. Closed in the default model.
- leukotriene E4 [cytosol] <-> leukotriene E4 [extracellular]. MAR01086, encoded by SLC22A10. PMID 12883891, 12856180, 11023036, 1554704, 18021224, 4553030, 793184, 8725559, 8781017, 12739169.
- GSH [cytosol] + HCO3- [cytosol] + leukotriene E4 [extracellular] -> GSH [extracellular] + HCO3- [extracellular] + leukotriene E4 [cytosol]. MAR06106, encoded by SLCO1B1. PMID 11076394, 11076396, 14579113. Closed in the default model.
- leukotriene E4 [cytosol] -> leukotriene E4 [peroxisome]. MAR01286, no gene assigned.
- leukotriene E4 [cytosol] <-> leukotriene E4 [nucleus]. MAR01089, no gene assigned.
- HCO3- [cytosol] + leukotriene E4 [extracellular] + S-glutathionyl-2-4-dinitrobenzene [cytosol] -> HCO3- [extracellular] + leukotriene E4 [cytosol] + S-glutathionyl-2-4-dinitrobenzene [extracellular]. MAR06155, encoded by SLCO1B1. PMID 14579113, 11076396. Closed in the default model.
- HCO3- [cytosol] + leukotriene E4 [extracellular] + S-glutathionyl-ethacrynic acid [cytosol] -> HCO3- [extracellular] + leukotriene E4 [cytosol] + S-glutathionyl-ethacrynic acid [extracellular]. MAR06156, encoded by SLCO1B1. PMID 14579113, 11076396. Closed in the default model.
- bilirubin-monoglucuronoside [extracellular] + glutathionyl-leukotriene C4 [cytosol] + HCO3- [cytosol] -> bilirubin-monoglucuronoside [cytosol] + glutathionyl-leukotriene C4 [extracellular] + HCO3- [extracellular]. MAR06160, encoded by SLCO1B1. PMID 14579113, 11076396. Closed in the default model.
- bilirubin-monoglucuronoside [cytosol] <-> bilirubin-monoglucuronoside [extracellular]. MAR06258, encoded by SLC22A10. PMID 12883891, 12856180, 11023036, 1554704, 18021224, 4553030, 793184, 8725559, 8781017, 12739169.
- bilirubin-monoglucuronoside [extracellular] + GSH [cytosol] + HCO3- [cytosol] -> bilirubin-monoglucuronoside [cytosol] + GSH [extracellular] + HCO3- [extracellular]. MAR06107, encoded by SLCO1B1. PMID 11076394, 11076396, 14579113. Closed in the default model.
- ATP [cytosol] + bilirubin-monoglucuronoside [cytosol] + H2O [cytosol] -> ADP [cytosol] + bilirubin-monoglucuronoside [extracellular] + H+ [cytosol] + Pi [cytosol]. MAR08633, encoded by ABCC1.
- bilirubin-monoglucuronoside [extracellular] + HCO3- [cytosol] + S-glutathionyl-2-4-dinitrobenzene [cytosol] -> bilirubin-monoglucuronoside [cytosol] + HCO3- [extracellular] + S-glutathionyl-2-4-dinitrobenzene [extracellular]. MAR06161, encoded by SLCO1B1. PMID 14579113, 11076396. Closed in the default model.
- bilirubin-monoglucuronoside [cytosol] -> bilirubin-monoglucuronoside [endoplasmic reticulum]. Glucuronidated Compound Transport, no gene assigned. Closed in the default model.
- ATP [endoplasmic reticulum] + bilirubin-monoglucuronoside [endoplasmic reticulum] + H2O [endoplasmic reticulum] -> ADP [endoplasmic reticulum] + bilirubin-monoglucuronoside [extracellular] + H+ [endoplasmic reticulum] + Pi [endoplasmic reticulum]. MAR01897, encoded by ABCC2 or ABCC1. PMID 16983557, 16847695. Closed in the default model.
- bilirubin-monoglucuronoside [extracellular] + HCO3- [cytosol] + S-glutathionyl-ethacrynic acid [cytosol] -> bilirubin-monoglucuronoside [cytosol] + HCO3- [extracellular] + S-glutathionyl-ethacrynic acid [extracellular]. MAR06162, encoded by SLCO1B1. PMID 14579113, 11076396. Closed in the default model.
- bilirubin-monoglucuronoside [extracellular] + HCO3- [cytosol] -> bilirubin-monoglucuronoside [cytosol] + HCO3- [extracellular]. MAR08632, encoded by SLCO1B3 or SLCO1B1. Closed in the default model.
- glutathionyl-leukotriene C4 [cytosol] + HCO3- [cytosol] + prostaglandin A1 [extracellular] -> glutathionyl-leukotriene C4 [extracellular] + HCO3- [extracellular] + prostaglandin A1 [cytosol]. MAR06163, encoded by SLCO1B1. PMID 14579113, 11076396. Closed in the default model.
- prostaglandin A1 [cytosol] <-> prostaglandin A1 [extracellular]. MAR06259, encoded by SLC22A10. PMID 12883891, 12856180, 11023036, 1554704, 18021224, 4553030, 793184, 8725559, 8781017, 12739169.
- HCO3- [cytosol] + prostaglandin A1 [extracellular] + S-glutathionyl-2-4-dinitrobenzene [cytosol] -> HCO3- [extracellular] + prostaglandin A1 [cytosol] + S-glutathionyl-2-4-dinitrobenzene [extracellular]. MAR06164, encoded by SLCO1B1. PMID 14579113, 11076396. Closed in the default model.
- HCO3- [cytosol] + prostaglandin A1 [extracellular] + S-glutathionyl-ethacrynic acid [cytosol] -> HCO3- [extracellular] + prostaglandin A1 [cytosol] + S-glutathionyl-ethacrynic acid [extracellular]. MAR06165, encoded by SLCO1B1. PMID 14579113, 11076396. Closed in the default model.
- GSH [cytosol] + HCO3- [cytosol] + prostaglandin A1 [extracellular] -> GSH [extracellular] + HCO3- [extracellular] + prostaglandin A1 [cytosol]. MAR06224, encoded by SLCO2A1. PMID 11076394, 11076396, 14579113. Closed in the default model.
- glutathionyl-leukotriene C4 [cytosol] + HCO3- [cytosol] + prostaglandin B1 [extracellular] -> glutathionyl-leukotriene C4 [extracellular] + HCO3- [extracellular] + prostaglandin B1 [cytosol]. MAR06169, encoded by SLCO1B1. PMID 14579113, 11076396. Closed in the default model.
- prostaglandin B1 [cytosol] -> prostaglandin B1 [extracellular]. MAR06261, encoded by SLC22A10. PMID 12883891, 12856180, 11023036, 1554704, 18021224, 4553030, 793184, 8725559, 8781017, 12739169. Closed in the default model.
- HCO3- [cytosol] + prostaglandin B1 [extracellular] + S-glutathionyl-2-4-dinitrobenzene [cytosol] -> HCO3- [extracellular] + prostaglandin B1 [cytosol] + S-glutathionyl-2-4-dinitrobenzene [extracellular]. MAR06170, encoded by SLCO1B1. PMID 14579113, 11076396. Closed in the default model.
- HCO3- [cytosol] + prostaglandin B1 [extracellular] + S-glutathionyl-ethacrynic acid [cytosol] -> HCO3- [extracellular] + prostaglandin B1 [cytosol] + S-glutathionyl-ethacrynic acid [extracellular]. MAR06171, encoded by SLCO1B1. PMID 14579113, 11076396. Closed in the default model.
- GSH [cytosol] + HCO3- [cytosol] + prostaglandin B1 [extracellular] -> GSH [extracellular] + HCO3- [extracellular] + prostaglandin B1 [cytosol]. MAR06226, encoded by SLCO2A1. PMID 11076394, 11076396, 14579113. Closed in the default model.
- glutathionyl-leukotriene C4 [cytosol] + HCO3- [cytosol] + prostaglandin C1 [extracellular] -> glutathionyl-leukotriene C4 [extracellular] + HCO3- [extracellular] + prostaglandin C1 [cytosol]. MAR06175, encoded by SLCO1B1. PMID 14579113, 11076396. Closed in the default model.
- prostaglandin C1 [cytosol] -> prostaglandin C1 [extracellular]. MAR06263, encoded by SLC22A10. PMID 12883891, 12856180, 11023036, 1554704, 18021224, 4553030, 793184, 8725559, 8781017, 12739169. Closed in the default model.
- HCO3- [cytosol] + prostaglandin C1 [extracellular] + S-glutathionyl-2-4-dinitrobenzene [cytosol] -> HCO3- [extracellular] + prostaglandin C1 [cytosol] + S-glutathionyl-2-4-dinitrobenzene [extracellular]. MAR06176, encoded by SLCO1B1. PMID 14579113, 11076396. Closed in the default model.
- HCO3- [cytosol] + prostaglandin C1 [extracellular] + S-glutathionyl-ethacrynic acid [cytosol] -> HCO3- [extracellular] + prostaglandin C1 [cytosol] + S-glutathionyl-ethacrynic acid [extracellular]. MAR06177, encoded by SLCO1B1. PMID 14579113, 11076396. Closed in the default model.
- GSH [cytosol] + HCO3- [cytosol] + prostaglandin C1 [extracellular] -> GSH [extracellular] + HCO3- [extracellular] + prostaglandin C1 [cytosol]. MAR06228, encoded by SLCO2A1. PMID 11076394, 11076396, 14579113. Closed in the default model.
- glutathionyl-leukotriene C4 [cytosol] + HCO3- [cytosol] + prostaglandin C2 [extracellular] -> glutathionyl-leukotriene C4 [extracellular] + HCO3- [extracellular] + prostaglandin C2 [cytosol]. MAR06178, encoded by SLCO1B1. PMID 14579113, 11076396. Closed in the default model.
- prostaglandin C2 [cytosol] -> prostaglandin C2 [extracellular]. MAR06264, encoded by SLC22A10. PMID 12883891, 12856180, 11023036, 1554704, 18021224, 4553030, 793184, 8725559, 8781017, 12739169. Closed in the default model.
- HCO3- [cytosol] + prostaglandin C2 [extracellular] + S-glutathionyl-2-4-dinitrobenzene [cytosol] -> HCO3- [extracellular] + prostaglandin C2 [cytosol] + S-glutathionyl-2-4-dinitrobenzene [extracellular]. MAR06179, encoded by SLCO1B1. PMID 14579113, 11076396. Closed in the default model.
- HCO3- [cytosol] + prostaglandin C2 [extracellular] + S-glutathionyl-ethacrynic acid [cytosol] -> HCO3- [extracellular] + prostaglandin C2 [cytosol] + S-glutathionyl-ethacrynic acid [extracellular]. MAR06180, encoded by SLCO1B1. PMID 14579113, 11076396. Closed in the default model.
- GSH [cytosol] + HCO3- [cytosol] + prostaglandin C2 [extracellular] -> GSH [extracellular] + HCO3- [extracellular] + prostaglandin C2 [cytosol]. MAR06229, encoded by SLCO2A1. PMID 11076394, 11076396, 14579113. Closed in the default model.
- glutathionyl-leukotriene C4 [cytosol] + HCO3- [cytosol] + prostaglandin D1 [extracellular] -> glutathionyl-leukotriene C4 [extracellular] + HCO3- [extracellular] + prostaglandin D1 [cytosol]. MAR06181, encoded by SLCO1B1. PMID 14579113, 11076396. Closed in the default model.
- prostaglandin D1 [cytosol] -> prostaglandin D1 [extracellular]. MAR06265, encoded by SLC22A10. PMID 12883891, 12856180, 11023036, 1554704, 18021224, 4553030, 793184, 8725559, 8781017, 12739169. Closed in the default model.
- HCO3- [cytosol] + prostaglandin D1 [extracellular] + S-glutathionyl-2-4-dinitrobenzene [cytosol] -> HCO3- [extracellular] + prostaglandin D1 [cytosol] + S-glutathionyl-2-4-dinitrobenzene [extracellular]. MAR06182, encoded by SLCO1B1. PMID 14579113, 11076396. Closed in the default model.
- HCO3- [cytosol] + prostaglandin D1 [extracellular] + S-glutathionyl-ethacrynic acid [cytosol] -> HCO3- [extracellular] + prostaglandin D1 [cytosol] + S-glutathionyl-ethacrynic acid [extracellular]. MAR06183, encoded by SLCO1B1. PMID 14579113, 11076396. Closed in the default model.
- GSH [cytosol] + HCO3- [cytosol] + prostaglandin D1 [extracellular] -> GSH [extracellular] + HCO3- [extracellular] + prostaglandin D1 [cytosol]. MAR06230, encoded by SLCO2A1. PMID 11076394, 11076396, 14579113. Closed in the default model.
- glutathionyl-leukotriene C4 [cytosol] + HCO3- [cytosol] + prostaglandin D2 [extracellular] -> glutathionyl-leukotriene C4 [extracellular] + HCO3- [extracellular] + prostaglandin D2 [cytosol]. MAR06184, encoded by SLCO1B1. PMID 14579113, 11076396. Closed in the default model.
- glutathionyl-leukotriene C4 [cytosol] + HCO3- [cytosol] + prostaglandin D3 [extracellular] -> glutathionyl-leukotriene C4 [extracellular] + HCO3- [extracellular] + prostaglandin D3 [cytosol]. MAR06187, encoded by SLCO1B1. PMID 14579113, 11076396. Closed in the default model.
- prostaglandin D3 [cytosol] -> prostaglandin D3 [extracellular]. MAR06267, encoded by SLC22A10. PMID 12883891, 12856180, 11023036, 1554704, 18021224, 4553030, 793184, 8725559, 8781017, 12739169. Closed in the default model.
- HCO3- [cytosol] + prostaglandin D3 [extracellular] + S-glutathionyl-2-4-dinitrobenzene [cytosol] -> HCO3- [extracellular] + prostaglandin D3 [cytosol] + S-glutathionyl-2-4-dinitrobenzene [extracellular]. MAR06188, encoded by SLCO1B1. PMID 14579113, 11076396. Closed in the default model.
- HCO3- [cytosol] + prostaglandin D3 [extracellular] + S-glutathionyl-ethacrynic acid [cytosol] -> HCO3- [extracellular] + prostaglandin D3 [cytosol] + S-glutathionyl-ethacrynic acid [extracellular]. MAR06189, encoded by SLCO1B1. PMID 14579113, 11076396. Closed in the default model.
- GSH [cytosol] + HCO3- [cytosol] + prostaglandin D3 [extracellular] -> GSH [extracellular] + HCO3- [extracellular] + prostaglandin D3 [cytosol]. MAR06232, encoded by SLCO2A1. PMID 11076394, 11076396, 14579113. Closed in the default model.
- glutathionyl-leukotriene C4 [cytosol] + HCO3- [cytosol] + prostaglandin E1 [extracellular] -> glutathionyl-leukotriene C4 [extracellular] + HCO3- [extracellular] + prostaglandin E1 [cytosol]. MAR06190, encoded by SLCO1B1. PMID 14579113, 11076396. Closed in the default model.
- ATP [cytosol] + H2O [cytosol] + prostaglandin E1 [cytosol] -> ADP [cytosol] + H+ [cytosol] + Pi [cytosol] + prostaglandin E1 [extracellular]. MAR08934, encoded by ABCC4.
- HCO3- [cytosol] + prostaglandin E1 [extracellular] + S-glutathionyl-2-4-dinitrobenzene [cytosol] -> HCO3- [extracellular] + prostaglandin E1 [cytosol] + S-glutathionyl-2-4-dinitrobenzene [extracellular]. MAR06191, encoded by SLCO1B1. PMID 14579113, 11076396. Closed in the default model.
- HCO3- [cytosol] + prostaglandin E1 [extracellular] + S-glutathionyl-ethacrynic acid [cytosol] -> HCO3- [extracellular] + prostaglandin E1 [cytosol] + S-glutathionyl-ethacrynic acid [extracellular]. MAR06192, encoded by SLCO1B1. PMID 14579113, 11076396. Closed in the default model.
- GSH [cytosol] + HCO3- [cytosol] + prostaglandin E1 [extracellular] -> GSH [extracellular] + HCO3- [extracellular] + prostaglandin E1 [cytosol]. MAR06233, encoded by SLCO2A1. PMID 11076394, 11076396, 14579113. Closed in the default model.
- prostaglandin E1 [extracellular] -> prostaglandin E1 [cytosol]. MAR06268, encoded by SLCO2A1 or SLCO3A1. PMID 12883891, 12856180, 11023036, 1554704, 18021224, 4553030, 793184, 8725559, 8781017, 12739169.
- HCO3- [cytosol] + prostaglandin E1 [extracellular] -> HCO3- [extracellular] + prostaglandin E1 [cytosol]. MAR08933, encoded by SLCO2A1. Closed in the default model.
- glutathionyl-leukotriene C4 [cytosol] + HCO3- [cytosol] + prostaglandin F2alpha [extracellular] -> glutathionyl-leukotriene C4 [extracellular] + HCO3- [extracellular] + prostaglandin F2alpha [cytosol]. MAR06199, encoded by SLCO1B1. PMID 14579113, 11076396. Closed in the default model.
- glutathionyl-leukotriene C4 [cytosol] + HCO3- [cytosol] + prostaglandin F2beta [extracellular] -> glutathionyl-leukotriene C4 [extracellular] + HCO3- [extracellular] + prostaglandin F2beta [cytosol]. MAR06202, encoded by SLCO1B1. PMID 14579113, 11076396. Closed in the default model.
- prostaglandin F2beta [cytosol] -> prostaglandin F2beta [extracellular]. MAR06271, encoded by SLC22A10. PMID 12883891, 12856180, 11023036, 1554704, 18021224, 4553030, 793184, 8725559, 8781017, 12739169. Closed in the default model.
- HCO3- [cytosol] + prostaglandin F2beta [extracellular] + S-glutathionyl-2-4-dinitrobenzene [cytosol] -> HCO3- [extracellular] + prostaglandin F2beta [cytosol] + S-glutathionyl-2-4-dinitrobenzene [extracellular]. MAR06203, encoded by SLCO1B1. PMID 14579113, 11076396. Closed in the default model.
- HCO3- [cytosol] + prostaglandin F2beta [extracellular] + S-glutathionyl-ethacrynic acid [cytosol] -> HCO3- [extracellular] + prostaglandin F2beta [cytosol] + S-glutathionyl-ethacrynic acid [extracellular]. MAR06204, encoded by SLCO1B1. PMID 14579113, 11076396. Closed in the default model.
- GSH [cytosol] + HCO3- [cytosol] + prostaglandin F2beta [extracellular] -> GSH [extracellular] + HCO3- [extracellular] + prostaglandin F2beta [cytosol]. MAR06237, encoded by SLCO2A1. PMID 11076394, 11076396, 14579113. Closed in the default model.
- glutathionyl-leukotriene C4 [cytosol] + HCO3- [cytosol] + prostaglandin G2 [extracellular] -> glutathionyl-leukotriene C4 [extracellular] + HCO3- [extracellular] + prostaglandin G2 [cytosol]. MAR06205, encoded by SLCO1B1. PMID 14579113, 11076396. Closed in the default model.
- prostaglandin G2 [cytosol] <-> prostaglandin G2 [extracellular]. MAR06272, encoded by SLC22A10. PMID 12883891, 12856180, 11023036, 1554704, 18021224, 4553030, 793184, 8725559, 8781017, 12739169.
- HCO3- [cytosol] + prostaglandin G2 [extracellular] + S-glutathionyl-2-4-dinitrobenzene [cytosol] -> HCO3- [extracellular] + prostaglandin G2 [cytosol] + S-glutathionyl-2-4-dinitrobenzene [extracellular]. MAR06206, encoded by SLCO1B1. PMID 14579113, 11076396. Closed in the default model.
- prostaglandin G2 [cytosol] <-> prostaglandin G2 [endoplasmic reticulum]. MAR01306, no gene assigned.
- HCO3- [cytosol] + prostaglandin G2 [extracellular] + S-glutathionyl-ethacrynic acid [cytosol] -> HCO3- [extracellular] + prostaglandin G2 [cytosol] + S-glutathionyl-ethacrynic acid [extracellular]. MAR06207, encoded by SLCO1B1. PMID 14579113, 11076396. Closed in the default model.
- GSH [cytosol] + HCO3- [cytosol] + prostaglandin G2 [extracellular] -> GSH [extracellular] + HCO3- [extracellular] + prostaglandin G2 [cytosol]. MAR06238, encoded by SLCO2A1. PMID 11076394, 11076396, 14579113. Closed in the default model.
- glutathionyl-leukotriene C4 [cytosol] + HCO3- [cytosol] + prostaglandin H2 [extracellular] -> glutathionyl-leukotriene C4 [extracellular] + HCO3- [extracellular] + prostaglandin H2 [cytosol]. MAR06208, encoded by SLCO1B1. PMID 14579113, 11076396. Closed in the default model.
- prostaglandin H2 [cytosol] -> prostaglandin H2 [extracellular]. MAR06273, encoded by SLC22A10. PMID 12883891, 12856180, 11023036, 1554704, 18021224, 4553030, 793184, 8725559, 8781017, 12739169. Closed in the default model.
- HCO3- [cytosol] + prostaglandin H2 [extracellular] + S-glutathionyl-2-4-dinitrobenzene [cytosol] -> HCO3- [extracellular] + prostaglandin H2 [cytosol] + S-glutathionyl-2-4-dinitrobenzene [extracellular]. MAR06209, encoded by SLCO1B1. PMID 14579113, 11076396. Closed in the default model.
- prostaglandin H2 [cytosol] -> prostaglandin H2 [endoplasmic reticulum]. MAR01311, no gene assigned. Closed in the default model.
- HCO3- [cytosol] + prostaglandin H2 [extracellular] + S-glutathionyl-ethacrynic acid [cytosol] -> HCO3- [extracellular] + prostaglandin H2 [cytosol] + S-glutathionyl-ethacrynic acid [extracellular]. MAR06210, encoded by SLCO1B1. PMID 14579113, 11076396. Closed in the default model.
- GSH [cytosol] + HCO3- [cytosol] + prostaglandin H2 [extracellular] -> GSH [extracellular] + HCO3- [extracellular] + prostaglandin H2 [cytosol]. MAR06239, encoded by SLCO2A1. PMID 11076394, 11076396, 14579113. Closed in the default model.
- HCO3- [cytosol] + prostaglandin H2 [extracellular] -> HCO3- [extracellular] + prostaglandin H2 [cytosol]. MAR08936, encoded by SLCO2A1. Closed in the default model.
- glutathionyl-leukotriene C4 [cytosol] + HCO3- [cytosol] + prostaglandin I2 [extracellular] -> glutathionyl-leukotriene C4 [extracellular] + HCO3- [extracellular] + prostaglandin I2 [cytosol]. MAR06211, encoded by SLCO1B1. PMID 14579113, 11076396. Closed in the default model.
- prostaglandin I2 [cytosol] -> prostaglandin I2 [extracellular]. MAR06274, encoded by SLC22A10. PMID 12883891, 12856180, 11023036, 1554704, 18021224, 4553030, 793184, 8725559, 8781017, 12739169. Closed in the default model.